Ribosome - Oryza sativa japonica (Japanese rice) (RAPDB)
KEGG pathway dosa03010
Organism: Oryza sativa japonica (Japanese rice) (RAPDB) (Eukaryotes > Plants > Monocots > Grass family)
The steps and any description are KEGG's general ones. This genome's genes are matched to them by orthology.
Class: Genetic Information Processing > Translation

[Genes]
  rrn18: 18S ribosomal RNA [K26193]
  rrn26: 26S ribosomal RNA [K26194]
  rrn5: 5S ribosomal RNA [K28346]
  16S rDNA (16S_rDNA): 16S rRNA [K26195]
  16S_rRNA: 16S ribosomal RNA [K26195]
  23S rDNA (23S_rDNA-1): 23S rRNA [K26196]
  23S rDNA (23S_rDNA-2): 23S rRNA [K26196]
  5S rDNA (5S_rDNA-1): 5S rRNA [K28351]
  5S rDNA (5S_rDNA-2): 5S rRNA [K28351]
  4.5S rDNA (4.5S_rDNA-1): 4.5S rRNA [K01984]
  4.5S rDNA (4.5S_rDNA-2): 4.5S rRNA [K01984]
  Os07g0616600: Similar to 40S ribosomal protein SA (p40) (Laminin receptor homolog) [K02998]
  Os03g0807800: Similar to 40S ribosomal protein S2 (Fragment) [K02981]
  Os07g0207400: Similar to RF12 protein (Fragment) [K02981]
  Os03g0577000: Similar to Ribosomal protein S3 (Fragment) [K02985]
  Os07g0608500: Similar to Ribosomal protein S3 (Fragment) [K02985]
  Os02g0287000: Similar to 40S ribosomal protein S3a (CYC07 protein) [K02984]
  Os03g0200500: 40S ribosomal protein S3a (CYC07 protein) [K02984]
  Os12g0406200: Similar to 40S ribosomal protein S3a (CYC07 protein) [K02984]
  Os01g0358400: Similar to 40S ribosomal protein S4 [K02987]
  Os02g0105900: Similar to 40S ribosomal protein S4 [K02987]
  Os05g0368300: Similar to 40S ribosomal protein S4, X isoform (Single copy abundant mRNA protein) (SCR10) [K02987]
  Os01g0100700: Similar to 40S ribosomal protein S5-1 [K02989]
  Os11g0482000: Similar to 40S ribosomal protein S5-1 [K02989]
  Os03g0390000: Similar to Ribosomal protein s6 RPS6-2 [K02991]
  Os07g0622100: Similar to Ribosomal protein s6 RPS6-2 [K02991]
  Os02g0324500: Similar to 40S ribosomal protein S7 [K02993]
  Os03g0297100: 40S ribosomal protein S7 [K02993]
  Os03g0297300: 40S ribosomal protein S7 (S8) [K02993]
  Os05g0346300: Similar to 40S ribosomal protein S7 [K02993]
  Os02g0489400: Similar to 40S ribosomal protein S8 [K02995]
  Os04g0349500: Similar to 40S ribosomal protein S8 [K02995]
  Os03g0154700: Similar to 40S ribosomal protein S9 [K02997]
  Os03g0379500: Similar to 40S ribosomal protein S9 [K02997]
  Os11g0602600: 40S ribosomal protein S9 [K02997]
  Os01g0962600: Similar to 40S ribosomal protein S10-1 [K02947]
  Os02g0549600: Similar to 40S ribosomal protein S10-1 [K02947]
  Os04g0430100: Similar to 40S ribosomal protein S10-1 [K02947]
  Os04g0502300: Similar to 40S ribosomal protein S11 [K02949]
  Os04g0613500: Similar to 40S ribosomal protein S11 [K02949]
  Os04g0613600: Ribosomal protein S17 family protein [K02949]
  Os07g0565000: 40S ribosomal protein S11 [K02949]
  Os07g0565101: Similar to 40S ribosomal protein S11 [K02949]
  Os07g0150200: Similar to 40S ribosomal protein S12-1 [K02951]
  Os07g0229900: Ribosomal protein L7Ae/L30e/S12e/Gadd45 family protein [K02951]
  Os02g0677800: Similar to 40S ribosomal protein S13 [K02953]
  Os07g0572900: Similar to 40S ribosomal protein S13 [K02953]
  Os08g0117200: Similar to 40S ribosomal protein S13 [K02953]
  Os08g0117300: Similar to 40S ribosomal protein S13 [K02953]
  Os02g0162500: Similar to 40S ribosomal protein S14 [K02955]
  Os02g0534800: Similar to 40S ribosomal protein S14 (Clone MCH2) [K02955]
  Os04g0413600: Similar to 40S ribosomal protein S14 (Clone MCH2) [K02955]
  Os03g0798600: Similar to 40S ribosomal protein S15 (Fragment) [K02958]
  Os07g0184300: Similar to 40S ribosomal protein S15 (Fragment) [K02958]
  Os02g0255200: Similar to Ribosomal protein S15a homolog [K02957]
  Os02g0478600: Similar to 40S ribosomal protein S15A [K02957]
  Os07g0208000: Similar to 40S ribosomal protein S15A [K02957]
  Os11g0127900: Similar to 40S ribosomal protein S16 [K02960]
  Os12g0124200: Similar to 40S ribosomal protein S16 [K02960]
  Os03g0109500: Similar to 40S ribosomal protein S17-4 [K02962]
  Os10g0411800: Similar to 40S ribosomal protein S17-3 [K02962]
  Os03g0794700: Similar to 40S ribosomal protein S18 [K02964]
  Os07g0173700: Similar to 40S ribosomal protein S18 [K02964]
  Os03g0424500: Similar to 40S ribosomal protein S19-2 [K02966]
  Os03g0424800: Similar to 40S ribosomal protein S19-3 [K02966]
  Os03g0249400: Similar to 40S ribosomal protein S20 (S22) (Fragment) [K02969]
  Os06g0134000: Similar to 40S ribosomal protein S20 [K02969]
  Os10g0170200: Similar to 40S ribosomal protein S20 (S22) (Fragment) [K02969]
  Os03g0345200: 40S ribosomal protein S21 [K02971]
  Os03g0667800: Ribosomal protein S21e family protein [K02971]
  Os01g0834500: 40S ribosomal protein S23 [K02973]
  Os01g0834601: Similar to 40S ribosomal protein S23 [K02973]
  Os03g0818400: Similar to 40S ribosomal protein S23 (S12) [K02973]
  Os01g0723200: Similar to 40S ribosomal protein S19-like [K02974]
  Os02g0229000: Similar to 40S ribosomal protein S19-like [K02974]
  Os06g0555400: Similar to 40S ribosomal protein S19-like [K02974]
  Os08g0559200: Similar to Ribosomal protein S25 (40S ribosomal 25S subunit) [K02975]
  Os09g0568800: Similar to Ribosomal protein S25 (40S ribosomal 25S subunit) [K02975]
  Os11g0153800: Similar to Ribosomal protein S25 (40S ribosomal 25S subunit) [K02975]
  Os01g0823300: Similar to Ribosomal protein S26 [K02976]
  Os03g0816200: Ribosomal protein S26E family protein [K02976]
  Os05g0477300: Ribosomal protein S26E family protein [K02976]
  Os02g0478700: Ribosomal protein S27 [K02978]
  Os04g0346100: Ribosomal protein S27 [K02978]
  Os01g0328400: Ubiquitin [K02977]
  Os05g0160200: Ubiquitin [K02977]
  Os03g0167100: Ribosomal protein S28e family protein [K02979]
  Os10g0411700: Similar to Ribosomal protein S28 [K02979]
  Os03g0773150: Similar to Ribosomal protein S29 [K02980]
  Os11g0634500: Ribosomal protein S14 family protein [K02980]
  Os12g0508300: Ribosomal protein S14 family protein [K02980]
  Os02g0804150: Ribosomal protein S30 family protein [K02983]
  Os06g0172600: Similar to 40S ribosomal protein S30 [K02983]
  Os01g0686800: Guanine nucleotide-binding protein beta subunit-like protein (GPB-LR) (RWD) [K14753]
  Os05g0552300: Similar to Guanine nucleotide-binding protein beta subunit-like protein (GPB-LR) (RWD) [K14753]
  Os01g0589000: Nucleic acid-binding, OB-fold domain containing protein [K02945]
  Os03g0315800: Similar to 30S ribosomal protein S1, chloroplast precursor (CS1) [K02945]
  Os05g0535800: Nucleic acid-binding, OB-fold domain containing protein [K02945]
  rps2: Ribosomal protein S2 [K02967]
  rps3: Ribosomal protein S3 [K02982]
  unnamed protein product (CAA33998.1): rps4; ribosomal protein S4 [K02986]
  rps4: Ribosomal protein S4 [K02986]
  Os03g0452300: Ribosomal protein S5, bacterial and chloroplast family protein [K02988]
  Os01g0220300: Conserved hypothetical protein [K02990]
  Os03g0843400: Similar to 30S ribosomal protein S6, chloroplast precursor (Fragment) [K02990]
  Os04g0237800: Chloroplast 30S ribosomal protein S7 [K02992]
  rps7: Ribosomal protein S7 [K02992]
  rps7 (rps7.1): ribosomal protein S7 [K02992]
  rps8: ribosomal protein S8 [K02994]
  Os03g0769100: Similar to 9S ribosomal protein [K02996]
  Os07g0658200: Similar to 30S ribosomal protein S9 [K02996]
  Os03g0196800: Similar to Cyanelle 30S ribosomal protein S10 [K02946]
  Os06g0538800: Mitochondrial ribosomal protein S10 [K02946]
  Os12g0517200: Mitochondrial ribosomal protein S10 [K02946]
  Os01g0612100: Similar to Mitochondrial ribosomal protein S11 (Nuclear encoded) [K02948]
  Os03g0385900: Mitochondrial ribosomal protein S11 (Nuclear encoded) [K02948]
  rps11: ribosomal protein S11 [K02948]
  3'rps12 (3rps12): ribosomal protein S12 [K02950]
  Os04g0234750: Ribosomal protein S12, bacterial and chloroplast form family protein [K02950]
  rps12: Ribosomal protein S12 [K02950]
  Os03g0704000: Similar to 30S ribosomal protein S13, chloroplast precursor (CS13) [K02952]
  rps13: Ribosomal protein S13 [K02952]
  rps14: ribosomal protein S14 [K02954]
  rps15: ribosomal protein S15 [K02956]
  rps15 (rps15.1): ribosomal protein S15 [K02956]
  Os08g0517900: Similar to 30S ribosomal protein S16 [K02959]
  Os09g0498100: Similar to 30S ribosomal protein S16 [K02959]
  rps16: ribosomal protein S16 [K02959]
  Os04g0691600: Similar to 30S ribosomal protein S17 [K02961]
  Os08g0359600: Similar to 30S ribosomal protein S17 [K02961]
  rps18: ribosomal protein S18 [K02963]
  rps19: Ribosomal protein S19 [K02965]
  Os01g0678600: Ribosomal protein S20 family protein [K02968]
  Os03g0694700: Conserved hypothetical protein [K02970]
  Os07g0202900: Conserved hypothetical protein [K17408]
  Os05g0148300: Ribosomal protein S27, mitochondrial family protein [K17411]
  Os08g0513300: Helix-hairpin-helix motif, class 2 domain containing protein [K17413]
  Os01g0801700: Conserved hypothetical protein [K27351]
  (RAP-DB) Os09g0279500 (Os09g0279500): Similar to Plastid-specific 30S ribosomal protein 2, chloroplast precursor (PSRP- 2) [K28431]
  Os04g0461100: Plastid and cyanobacterial ribosomal protein PSRP-3/Ycf65 family protein [K19032]
  Os05g0186000: Similar to 30S ribosomal protein S31, chloroplast (Fragment) [K19033]
  Os09g0528100: Similar to 30S ribosomal protein S31, chloroplast (Fragment) [K19033]
  Os11g0168200: 60S ribosomal protein L3 [K02925]
  Os12g0167900: 60S ribosomal protein L3 [K02925]
  Os03g0796501: Similar to 60S ribosomal protein L4 (L1) [K02930]
  Os07g0180900: Ribosomal protein L4/L1e family protein [K02930]
  Os01g0896800: Eukaryotic ribosomal protein L5 family protein [K02932]
  Os02g0591700: Similar to Candida glabrata strain CBS138 chromosome L complete sequence [K02934]
  Os04g0473400: Similar to 60S ribosomal protein L6-B (L17) (YL16) (RP18) [K02934]
  Os04g0605900: Similar to 60S ribosomal protein L7-2 [K02937]
  Os08g0234000: Similar to 60S ribosomal protein L7-2 [K02937]
  Os08g0542100: Ribosomal protein L7, eukaryotic form family protein [K02937]
  Os01g0924800: Similar to 60S ribosomal protein L7a [K02936]
  Os08g0326400: 60S ribosomal protein L7a [K02936]
  Os09g0507800: 60S ribosomal protein L7a [K02936]
  Os12g0567700: Similar to 60S ribosomal protein L2 (Fragment) [K02938]
  Os02g0103700: Similar to 60S ribosomal protein L9 (Gibberellin-regulated protein GA) [K02940]
  Os09g0485900: Similar to 60S ribosomal protein L9 (Gibberellin-regulated protein GA) [K02940]
  Os05g0169100: Similar to 60S ribosomal protein L10 (QM protein homolog) [K02866]
  Os11g0220800: Similar to 60S ribosomal protein L10 (QM protein homolog) [K02866]
  Os02g0321900: Similar to 60S ribosomal protein L10a-1 [K02865]
  Os08g0558000: Similar to 60S ribosomal protein L10a-3 [K02865]
  Os08g0558800: Similar to 60S ribosomal protein L10a-3 [K02865]
  Os01g0205500: Similar to 60S ribosomal protein L11-2 (L16). Splice isoform 2 [K02868]
  Os02g0235600: Similar to 60S ribosomal protein L11-2 (L16). Splice isoform 2 [K02868]
  Os05g0207300: Similar to 60S ribosomal protein L11-2 (L16). Splice isoform 2 [K02868]
  Os06g0550000: Similar to 60S ribosomal protein L11-2 (L16). Splice isoform 2 [K02868]
  Os02g0699600: Similar to 60S ribosomal protein L12 [K02870]
  Os04g0598200: Similar to 60S ribosomal protein L12 [K02870]
  Os03g0576700: Similar to 60S ribosomal protein L13 (BBC1 protein homolog) [K02873]
  Os06g0115500: Similar to 60S ribosomal protein L13 (BBC1 protein homolog) [K02873]
  Os03g0755700: Similar to 60S ribosomal protein L13a-2 [K02872]
  Os03g0756000: Similar to 60S ribosomal protein L13a-4 [K02872]
  Os07g0109500: Ribosomal protein L13 family protein [K02872]
  Os04g0515300: Ribosomal protein L14 domain containing protein [K02875]
  Os03g0598800: Similar to 60S ribosomal protein L15 [K02877]
  Os05g0274700: Ribosomal protein L15e family protein [K02877]
  Os08g0530200: Similar to 60S ribosomal protein L17 [K02880]
  Os09g0258600: Similar to 60S ribosomal protein L17-1 [K02880]
  Os03g0341100: Similar to 60S ribosomal protein L18 [K02883]
  Os05g0155100: Similar to 60S ribosomal protein L18 [K02883]
  Os07g0674700: Similar to 60S ribosomal protein L18 [K02883]
  Os01g0666900: Similar to 60S ribosomal protein L18a [K02882]
  Os01g0667100: Conserved hypothetical protein [K02882]
  Os01g0752300: Similar to 60S ribosomal protein L18a-1 [K02882]
  Os05g0565000: Similar to 60S ribosomal protein L18a-1 [K02882]
  Os03g0337800: Similar to 60S ribosomal protein L19 (Fragment) [K02885]
  Os03g0141000: Ribosomal protein L21e family protein [K02889]
  Os10g0465800: Ribosomal protein L6 family protein [K02889]
  Os03g0343500: Similar to 60S ribosomal protein L22-2 [K02891]
  Os07g0674200: Similar to 60S ribosomal protein L22-2 [K02891]
  Os02g0814700: 60S ribosomal protein L17 [Oryza sativa (japonica cultivar-group)] [K02894]
  Os03g0139100: 60S ribosomal protein L17 [Oryza sativa (japonica cultivar-group)] [K02894]
  Os10g0466700: 60S ribosomal protein L17 [Oryza sativa (japonica cultivar-group)] [K02894]
  Os01g0348700: Similar to 60S ribosomal protein L23a (L25) [K02893]
  Os04g0501000: Ribosomal L23 protein family protein [K02893]
  Os01g0514000: Similar to 50S ribosomal protein L24e [K02896]
  Os01g0815800: Similar to 60S ribosomal protein L24-A (L30A) (RP29) (YL21) [K02896]
  Os05g0486700: Ribosomal protein L24E family protein [K02896]
  Os07g0224000: Ribosomal protein L24E family protein [K02896]
  Os07g0292800: Ribosomal protein L24E family protein [K02896]
  Os01g0140500: Similar to 60S ribosomal protein L26B [K02898]
  Os11g0151300: Similar to 60S ribosomal protein L26A [K02898]
  Os12g0150100: Similar to 60S ribosomal protein L26A [K02898]
  Os02g0284600: Similar to 60S ribosomal protein L27 [K02901]
  Os10g0564300: Similar to 60S ribosomal protein L27 [K02901]
  Os02g0175600: Similar to 60S ribosomal protein L27a (Fragment) [K02900]
  Os03g0408300: Similar to 60S ribosomal protein L27a-3 [K02900]
  Os07g0613200: Similar to 60S ribosomal protein L27a-3 [K02900]
  Os01g0706500: Ribosomal L28e protein family protein [K02903]
  Os02g0821200: Ribosomal L28e protein family protein [K02903]
  Os01g0304000: Similar to Ribosomal protein L29 [K02905]
  Os05g0355500: Similar to Ribosomal protein L29 [K02905]
  Os01g0276000: Similar to 60S ribosomal protein L30 [K02908]
  Os01g0812800: Ribosomal protein L7Ae/L30e/S12e/Gadd45 family protein [K02908]
  Os05g0490100: Similar to 60S ribosomal protein L30 [K02908]
  Os02g0717800: Similar to 60S ribosomal protein L31 [K02910]
  Os06g0319700: Similar to 60S ribosomal protein L31 [K02910]
  Os08g0505300: Similar to 60S ribosomal protein L31 [K02910]
  Os08g0524600: Ribosomal protein L32e family protein [K02912]
  Os09g0501100: Similar to 60S ribosomal protein L32A [K02912]
  Os09g0501700: Ribosomal protein L32e family protein [K02912]
  Os09g0502000: Similar to 60S ribosomal protein L32A [K02912]
  Os08g0156800: Similar to 60S ribosomal protein L34 [K02915]
  Os08g0436800: Similar to 60S ribosomal protein L34 [K02915]
  Os02g0503400: Similar to 60S ribosomal protein L35 [K02918]
  Os04g0376000: Similar to 60S ribosomal protein L35-1 [K02918]
  Os02g0785800: Similar to Ribosomal protein L35A [K02917]
  Os05g0556900: Ribosomal protein L35Ae family protein [K02917]
  Os01g0840700: Similar to 60S ribosomal protein L36 [K02920]
  Os05g0459900: Similar to 60S ribosomal protein L36-1 [K02920]
  Os02g0111700: Similar to 60S ribosomal protein L37-A (L37-1) [K02922]
  Os02g0815001: Similar to 60S ribosomal protein L37 (G1.16) [K02922]
  Os08g0128500: Similar to 60S ribosomal protein L37 (Fragment) [K02922]
  Os01g0679700: Similar to 60S ribosomal protein L37a [K02921]
  Os05g0557000: Similar to 60S ribosomal protein L37a [K02921]
  Os05g0507200: Similar to 60S ribosomal protein L38 [K02923]
  Os08g0541900: Conserved hypothetical protein [K02923]
  Os11g0433900: Similar to 60S ribosomal protein L38 [K02923]
  Os02g0796900: Similar to 60S ribosomal protein L39 [K02924]
  Os02g0797200: Similar to 60S ribosomal protein L39 [K02924]
  Os06g0181566: Similar to 60S ribosomal protein L39 [K02924]
  Os03g0234200: Ubiquitin [K02927]
  Os03g0259500: Ribosomal protein L40e family protein [K02927]
  Os05g0457400: Similar to Ubiquitin [K02927]
  Os07g0489500: Similar to Ubiquitin [K02927]
  Os09g0452700: Ubiquitin [K02927]
  Os09g0483200: Ribosomal protein L40e family protein [K02927]
  Os09g0483400: Ubiquitin [K02927]
  Os07g0450000: Similar to 60S ribosomal protein L44 [K02929]
  Os07g0523100: Similar to 60S ribosomal protein L44 [K02929]
  Os07g0523300: Similar to 60S ribosomal protein L44 [K02929]
  Os07g0523500: Similar to 60S ribosomal protein L44 (60S ribosomal protein L41) [K02929]
  Os07g0523700: Similar to 60S ribosomal protein L44 [K02929]
  Os08g0130500: 60S acidic ribosomal protein P0 [K02941]
  Os08g0116500: Similar to 60S acidic ribosomal protein P1 (L12) [K02942]
  Os01g0191100: Similar to Acidic ribosomal protein P2a-4 (Fragment) [K02943]
  Os02g0529700: Similar to Acidic ribosomal protein P2a-4 (Fragment) [K02943]
  Os05g0445500: Similar to 60S acidic ribosomal protein P2B [K02943]
  Os07g0251301: Similar to Ribosomal phosphoprotein P0 [K02943]
  Os01g0231700: Similar to 60S acidic ribosomal protein P2-B (CaRP2B) [K28397]
  Os06g0701400: Similar to 60S acidic ribosomal protein P3 (P1/P2-like) (P3A) [K28397]
  Os05g0388500: Similar to 50S ribosomal protein L1 [K02863]
  Os10g0573450: Similar to Chloroplast 50S ribosomal protein L2 [K02886]
  rp12: ribosomal protein L2 [K02886]
  Os01g0251100: Similar to 50S ribosomal protein L3-2, chloroplast precursor [K02906]
  Os02g0137200: Similar to 50S ribosomal protein L3-1, chloroplast precursor [K02906]
  Os03g0265400: Similar to 50S ribosomal protein L4, chloroplast precursor (R-protein L4) [K02926]
  Os11g0585700: Similar to 50S ribosomal protein L4 [K02926]
  Os12g0488600: Similar to 50S ribosomal protein L4 [K02926]
  Os03g0125000: Similar to 50S ribosomal protein L5, chloroplast [K02931]
  Os03g0356300: Ribosomal protein L6 family protein [K02933]
  Os03g0725000: Similar to Mitochondrial 60S ribosomal protein L6 [K02933]
  Os03g0751400: Similar to 50S ribosomal protein l6 [K02933]
  Os08g0484301: Ribosomal protein L6 family protein [K02933]
  Os02g0822600: Similar to Chloroplast 50S ribosomal protein L9 (Fragment) [K02939]
  Os05g0528900: Ribosomal protein L9 family protein [K02939]
  Os03g0284400: Similar to Ribosomal protein L10-like [K02864]
  Os05g0121500: Conserved hypothetical protein [K02864]
  Os03g0122200: Similar to 50S ribosomal protein L11 [K02867]
  Os10g0466200: Ribosomal protein L11 family protein [K02867]
  Os01g0662200: Similar to Ribosomal protein L12 [K02935]
  Os02g0198900: Similar to Ribosomal protein L7/L12 [K02935]
  Os03g0734400: Ribosomal protein L7/L12 family protein [K02935]
  Os05g0554100: Ribosomal protein L7/L12 family protein [K02935]
  Os05g0568300: Similar to 50S ribosomal protein L12, chloroplast precursor (CL12) [K02935]
  Os07g0626100: Similar to 50S ribosomal protein L7/L12 [K02935]
  Os01g0749200: Similar to 50S ribosomal protein L13 [K02871]
  Os05g0243200: Similar to Ribosomal protein L13 [K02871]
  Os05g0243300: Similar to 50S ribosomal protein L13 [K02871]
  Os05g0292700: Chloroplast 50S ribosomal protein L14 [K02874]
  Os12g0616200: HUELLENLOS-like protein [K02874]
  rpl14: ribosomal protein L14 [K02874]
  Os03g0219900: Similar to 50S ribosomal protein L15, chloroplast precursor (CL15) (Fragment) [K02876]
  Os08g0310100: Ribosomal protein L15 family protein [K02876]
  Os12g0524700: Mitochondrial 60S ribosomal protein L16 [K02878]
  rpl16: ribosomal protein L16 [K02878]
  Os01g0839300: Similar to 50S ribosomal protein L17 [K02879]
  Os03g0815400: Ribosomal protein L17-like protein [K02879]
  Os05g0460700: Ribosomal protein L17 family protein [K02879]
  Os03g0828100: Similar to 50S ribosomal protein L18 [K02881]
  Os10g0484400: Ribosomal protein L18P/L5E family protein [K02881]
  Os02g0652600: Ribosomal protein L19 family protein [K02884]
  Os01g0734100: Similar to 50S ribosomal protein L20 [K02887]
  Os05g0528200: Similar to 50S ribosomal protein L20 [K02887]
  rpl20: ribosomal protein L20 [K02887]
  Os02g0259600: Similar to 50S ribosomal protein L21, chloroplast precursor (CL21) (CS-L7) [K02888]
  Os05g0557800: Similar to 50S ribosomal protein L21, mitochondrial precursor [K02888]
  Os01g0616500: Similar to 50S ribosomal protein L22 [K02890]
  Os08g0252001: Chloroplast 50S ribosomal protein L22 [K02890]
  rpl22: ribosomal protein L22 [K02890]
  Os07g0415200: Ribosomal L23 and L15e, core domain containing protein [K02892]
  rpl23: ribosomal protein L23 [K02892]
  rpl23 (rpl23.1): ribosomal protein L23 [K02892]
  Os06g0683200: Similar to 50S ribosomal protein L24, chloroplast precursor (CL24) [K02895]
  Os11g0139100: Similar to 50S ribosomal protein L24 [K02895]
  Os12g0135900: Similar to 50S ribosomal protein L24 [K02895]
  Os01g0593500: Ribosomal protein L25 family protein [K02897]
  Os05g0270000: Ribosomal protein L25 family protein [K02897]
  Os01g0924000: Similar to Chloroplast 50S ribosomal protein L27 (Fragment) [K02899]
  Os08g0404250: Similar to Chloroplast 50S ribosomal protein L27 (Fragment) [K02899]
  Os08g0404300: Similar to Chloroplast 50S ribosomal protein L27 (Fragment) [K02899]
  Os05g0101400: Similar to 50S ribosomal protein L28, chloroplast precursor [K02902]
  Os07g0544900: Ribosomal protein L28 family protein [K02902]
  Os02g0754300: Ribosomal protein L29 family protein [K02904]
  Os06g0339800: Ribosomal protein L30, bacterial family protein [K02907]
  Os08g0110100: Ribosomal protein L30 family protein [K02907]
  Os01g0633000: Similar to 50S ribosomal protein L31 [K02909]
  unnamed protein product (CAA33951.1): ORF63 [K02911]
  Os03g0168900: Ribosomal L32p protein family protein [K02911]
  Os10g0407100: Ribosomal L32p protein family protein [K02911]
  Os05g0452600: Similar to Ribosomal protein L33 [K02913]
  rpl33: ribosomal protein L33 [K02913]
  Os01g0571200: Similar to Ribosomal protein L34 [K02914]
  Os01g0805000: Ribosomal protein L34 family protein [K02914]
  Os06g0647100: Similar to 50S ribosomal protein L35, chloroplast precursor (CL35) [K02916]
  Os03g0811800: Ribosomal protein L36 family protein [K02919]
  rpl36: ribosomal protein L36 [K02919]
  Os02g0617900: Conserved hypothetical protein [K17422]
  Os03g0207250: Mitochondrial ribosome domain containing protein [K17424]
  Os07g0647300: Conserved hypothetical protein [K17426]
  Os06g0300600: Decoy [K17427]
  Os06g0128500: Ribosomal protein L47, mitochondrial family protein [K17428]
  Os02g0282100: Conserved hypothetical protein [K17434]
  Os12g0244200: Conserved hypothetical protein [K17435]
  Os03g0249200: Class I peptide chain release factor domain containing protein [K15033; EC 3.1.1.29]
  Os01g0278900: Conserved hypothetical protein [K19034]
  Os11g0550800: Conserved hypothetical protein [K19035]
